Organism: Bos taurus
Category: Metabolite Pathway / Metabolic
Propagated by homology from SMP0017927

Description
A triglyceride (TG, triacylglycerol, TAG, or triacylglyceride) is an ester derived from glycerol and three fatty acids. Triglycerides are the main constituents of body fat in humans and other animals, as well as vegetable fat. They are also present in the blood to enable the bidirectional transference of adipose fat and blood glucose from the liver, and are a major component of human skin oils. (Wikipedia) De novo biosynthesis of triglycerides is also known as the phosphatidic acid pathway, and it is mainly associated with the liver and adipose tissue. All membrane-localized enzymes are coloured dark green in the image. First, dihydroxyacetone phosphate (or glycerone phosphate) from glycolysis is used by the cytosolic enzyme glycerol-3-phosphate dehydrogenase [NAD(+)] to synthesize sn-glycerol 3-phosphate. Second, the mitochondrial outer membrane enzyme glycerol-3-phosphate acyltransferase esterifies an acyl-group to the sn-1 position of sn-glycerol 3-phosphate to form 1-acyl-sn-glycerol 3-phosphate (lysophosphatidic acid or LPA). The next three steps are localized to the endoplasmic reticulum membrane. The enzyme 1-acyl-sn-glycerol-3-phosphate acyltransferase converts LPA into phosphatidic acid (1,2-diacyl-sn-glycerol 3-phosphate) by esterifying an acyl-group to the sn-2 position of the glycerol backbone. Next, magnesium-dependent phosphatidate phosphatase catalyzes the conversion of phosphatidic acid into diacylglycerol. Last, the enzyme diacylglycerol O-acyltransferase synthesizes triacylglycerol from diacylglycerol and a fatty acyl-CoA.

Reactions among these elements
1. Dihydroxyacetone phosphate + NADH => Glycerol 3-phosphate + NAD; enzyme: Glycerol-3-phosphate dehydrogenase [NAD(+)], cytoplasmic (GPD1)
2. LysoPA(16:0/0:0) + Nervonoyl-CoA => Coenzyme A + PA(16:0/24:1(15Z)); enzyme: 1-Acyl-sn-glycerol-3-phosphate acyltransferase (AGPAT1)
3. PA(16:0/24:1(15Z)) + Water => DG(16:0/24:1(15Z)/0:0) + Phosphate; enzyme: Phosphatidate phosphatase
4. DG(16:0/24:1(15Z)/0:0) + Eicosanoyl-CoA => TG(16:0/24:1(15Z)/20:0) + Coenzyme A; enzyme: Diacylglycerol O-acyltransferase

Proteins
Glycerol-3-phosphate dehydrogenase [NAD(+)], cytoplasmic (GPD1, Q5EA88)

Metabolites
Coenzyme A; DG(16:0/24:1(15Z)/0:0); Dihydroxyacetone phosphate; Eicosanoyl-CoA; Glycerol 3-phosphate; Hydrogen Ion; LysoPA(16:0/0:0); NAD; NADH; Nervonoyl-CoA; PA(16:0/24:1(15Z)); Phosphate; TG(16:0/24:1(15Z)/20:0); Water

References
PMID 16305752, PMID 16276094, PMID 11860120, PMID 19393038, PMID 11827942, PMID 12077321

Pathway: De Novo Triacylglycerol Biosynthesis TG(16:0/24:1(15Z)/20:0) (SMP0151967)